Fatty Acid Degradation in bacterium LF-3
Subsystem of 1504823.0 (lanl/friendlyNets), a genome-scale metabolic model of bacterium LF-3. It holds 12 reactions and 3 genes.
The model file names no subsystems; reactions are grouped by the subsystem or pathway that their identifiers have in BiGG, VMH, KEGG or MetaCyc, so a group may be only a fragment of its pathway.

1. Octanoyl-CoA:oxygen 2-oxidoreductase (rxn02679_c0), EC 1.3.3.6, 1.3.99.-, 1.3.99.13
   FAD + Octanoyl-CoA + H+ ⇌ FADH2 + (2E)-Octenoyl-CoA  (cytosol)
   Genes: MDA1353178.1

2. (S)-3-Hydroxybutanoyl-CoA:NAD+ oxidoreductase (rxn01451_c0), EC 1.1.1.211, 1.1.1.35
   (S)-3-Hydroxybutyryl-CoA + NAD ⇌ Acetoacetyl-CoA + NADH + H+  (cytosol)
   Genes: MDA1353177.1 or MDA1353177.1

3. Acetyl-CoA:acetyl-CoA C-acetyltransferase (rxn00178_c0), EC 2.3.1.9
   2 Acetyl-CoA ⇌ CoA + Acetoacetyl-CoA  (cytosol)
   Genes: MDA1353176.1 or MDA1353176.1

4. Lauroyl-CoA:(acceptor) 2,3-oxidoreductase (rxn02720_c0), EC 1.3.3.6, 1.3.99.-, 1.3.99.13
   Lauroyl-CoA + FAD + H+ ⇌ (2E)-Dodecenoyl-CoA + FADH2  (cytosol)
   Genes: MDA1353178.1

5. Decanoyl-CoA:(acceptor) 2,3-oxidoreductase (rxn03253_c0), EC 1.3.3.6, 1.3.99.-, 1.3.99.13
   Decanoyl-CoA + FAD + H+ ⇌ FADH2 + (2E)-Decenoyl-CoA  (cytosol)
   Genes: MDA1353178.1

6. Glutaryl-CoA:(acceptor) 2,3-oxidoreductase (decarboxylating) (rxn01802_c0), EC 1.3.99.7
   Glutaryl-CoA + FAD + H+ → Crotonyl-CoA + CO2 + FADH2  (cytosol)
   Genes: MDA1353178.1

7. Butanoyl-CoA:oxygen 2-oxidoreductase (rxn00872_c0), EC 1.3.3.6, 1.3.8.1, 1.3.99.-
   Crotonyl-CoA + FADH2 → Butyryl-CoA + FAD + H+  (cytosol)
   Genes: MDA1353178.1

8. (S)-3-Hydroxybutanoyl-CoA hydro-lyase (rxn02167_c0), EC 4.2.1.-, 4.2.1.17, 4.2.1.55
   (S)-3-Hydroxybutyryl-CoA ⇌ H2O + Crotonyl-CoA  (cytosol)
   Genes: MDA1353177.1

9. Tetradecanoyl-CoA:(acceptor) 2,3-oxidoreductase (rxn02803_c0), EC 1.3.3.6, 1.3.99.-, 1.3.99.13
   FAD + H+ + Myristoyl-CoA ⇌ (2E)-Tetradecenoyl-CoA + FADH2  (cytosol)
   Genes: MDA1353178.1

10. (S)-3-Hydroxybutanoyl-CoA 3-epimerase (rxn02345_c0), EC 5.1.2.3
   (S)-3-Hydroxybutyryl-CoA ⇌ (R)-3-Hydroxybutanoyl-CoA  (cytosol)
   Genes: MDA1353177.1

11. Palmitoyl-CoA:oxygen 2-oxidoreductase (rxn00946_c0), EC 1.3.3.6, 1.3.8.9, 1.3.99.-
   FAD + H+ + Palmitoyl-CoA ⇌ FADH2 + (2E)-Hexadecenoyl-CoA  (cytosol)
   Genes: MDA1353178.1

12. Hexanoyl-CoA:(acceptor) 2,3-oxidoreductase (rxn03251_c0), EC 1.3.3.6, 1.3.8.1, 1.3.99.-
   FAD + H+ + Hexanoyl-CoA ⇌ (2E)-Hexenoyl-CoA + FADH2  (cytosol)
   Genes: MDA1353178.1